Threonine and Lysine Metabolism in Gottschalkia acidurici 9a
Subsystem of EMBL GEMs Gottschalkia acidurici 9a, a genome-scale metabolic model of Gottschalkia acidurici 9a. It holds 12 reactions and 11 genes.
The model file names no subsystems; reactions are grouped by the subsystem or pathway that their identifiers have in BiGG, VMH, KEGG or MetaCyc, so a group may be only a fragment of its pathway.

1. Aspartate kinase, EC 2.7.2.4
   L-Aspartate + ATP <-> 4-Phospho-L-aspartate + ADP  (cytosol)
   Genes: WP_014966285.1 or WP_014967331.1

2. Aspartate-semialdehyde dehydrogenase, EC 1.2.1.11
   L-Aspartate 4-semialdehyde + NADP+ + Phosphate <-> 4-Phospho-L-aspartate + H+ + NADPH  (cytosol)
   Genes: WP_014967330.1

3. L-allo-threonine dehydrogenase, EC 1.1.1.381
   L-Allo-threonine + NADP+ <-> L-2-Amino-3-oxobutanoate + H+ + NADPH  (cytosol)

4. Diaminopimelate epimerase, EC 5.1.1.7
   LL-2,6-Diaminoheptanedioate <-> Meso-2,6-Diaminoheptanedioate  (cytosol)

5. Diaminopimelate decarboxylase, EC 4.1.1.20
   Meso-2,6-Diaminoheptanedioate + H+ -> CO2 + L-Lysine  (cytosol)
   Genes: WP_014967332.1

6. Lysine decarboxylase, EC 4.1.1.18
   H+ + L-Lysine -> 1,5-Diaminopentane + CO2  (cytosol)
   Genes: WP_014966358.1

7. Homoserine dehydrogenase (NADPH), EC 1.1.1.3
   L-Homoserine + NADP+ <-> L-Aspartate 4-semialdehyde + H+ + NADPH  (cytosol)
   Genes: WP_051003926.1

8. Dihydrodipicolinate synthase
   L-Aspartate 4-semialdehyde + Pyruvate -> 2,3-Dihydrodipicolinate + H+ + 2 H2O  (cytosol)
   Genes: WP_014967329.1

9. Dihydrodipicolinate reductase (NADPH), EC 1.3.1.26
   2,3-Dihydrodipicolinate + H+ + NADPH -> NADP+ + 2,3,4,5-Tetrahydrodipicolinate  (cytosol)
   Genes: WP_014967328.1

10. Homoserine kinase, EC 2.7.1.39
   ATP + L-Homoserine -> ADP + H+ + O-Phospho-L-homoserine  (cytosol)
   Genes: WP_014966288.1

11. Threonine synthase, EC 4.2.3.1
   H2O + O-Phospho-L-homoserine -> Phosphate + L-Threonine  (cytosol)
   Genes: WP_014966287.1

12. Succinyldiaminopimelate transaminase, EC 2.6.1.17
   2-Oxoglutarate + N-Succinyl-LL-2,6-diaminoheptanedioate <-> L-Glutamate + N-Succinyl-2-L-amino-6-oxoheptanedioate  (cytosol)
   Genes: WP_014967991.1